1496.6009.PATRIC.KEGGprot.bhi (csbl/cdifficile_diet_interactions): Pyruvate metabolism
Organism: an organism or community that the file does not name
9 reactions and 25 genes.
The model file names no subsystems; reactions are grouped by the subsystem or pathway that their identifiers have in BiGG, VMH, KEGG or MetaCyc, so a group may be only a fragment of its pathway.
Identifiers like aaq:AOC05_04190 are KEGG genes, often of other species, which seem to stand in for this genome's matching genes.

1. Glyoxalase Ii, EC 3.1.2.6
   (R)-S-Lactoylglutathione + H2O <-> GSH + D-Lactate + H+  (cytosol)
   Genes: aaq:AOC05_04190 or roc:HF520_14930 or hals:D7D81_11320 or asul:DFR86_10350 or paej:H70737_11670 or mett:CIT01_07950 or ckl:CKL_3322 or haxi:HAALTHF_35130n or cdf:CD630_27420 or cck:Ccar_10345 or cno:NT01CX_1846

2. (R)-S-Lactoylglutathione methylglyoxal-lyase (isomerizing), EC 4.4.1.5
   (R)-S-Lactoylglutathione <-> GSH + 2-Oxopropanal  (cytosol)
   Genes: pdc:CDIF630_03933 or efc:EFAU004_01644 or pdu:PDUR_27595 or cdf:CD630_11340

3. D-Lactate Dehydrogenase, EC 1.1.1.28
   NAD + D-Lactate <-> NADH + Pyruvate + H+  (cytosol)
   Genes: cdf:CD630_03940

4. Pyruvate Formate Lyase, EC 2.3.1.54
   CoA + Pyruvate <-> Acetyl-CoA + Formate  (cytosol)
   Genes: cdf:CD630_07590 or ctae:BGI42_07810 or cazo:G3A45_10220 or pca:Pcar_1397

5. ATP:pyruvate, water phosphotransferase, EC 2.7.9.2
   H2O + ATP + Pyruvate -> Phosphate + AMP + Phosphoenolpyruvate + 3 H+  (cytosol)
   Genes: bsu:BSU35190

6. NTP:pyruvate O2-phosphotransferase, EC 2.7.1.40
   NTP + Pyruvate <-> NDP + Phosphoenolpyruvate + H+  (cytosol)
   Genes: cdf:CD630_33940

7. Ppdk, EC 2.7.9.1
   ATP + Phosphate + Pyruvate -> PPi + AMP + Phosphoenolpyruvate + 2 H+  (cytosol)
   Genes: cdc:CD196_2254

8. 'malic' enzyme, EC 1.1.1.38, 1.1.1.39
   L-Malate + NAD <-> NADH + CO2 + Pyruvate  (cytosol)
   Genes: pdc:CDIF630_01141

9. Lactate Racemase, EC 5.1.2.1
   L-Lactate <-> D-Lactate  (cytosol)
   Genes: cdf:CD630_11700

Genes: cdf:CD630_07590, ctae:BGI42_07810, cazo:G3A45_10220, pca:Pcar_1397, aaq:AOC05_04190, roc:HF520_14930, hals:D7D81_11320, asul:DFR86_10350, paej:H70737_11670, mett:CIT01_07950, ckl:CKL_3322, haxi:HAALTHF_35130n, cdf:CD630_27420, cck:Ccar_10345, cno:NT01CX_1846, cdf:CD630_03940, bsu:BSU35190, cdc:CD196_2254, pdc:CDIF630_01141, cdf:CD630_33940, cdf:CD630_11700, pdc:CDIF630_03933, efc:EFAU004_01644, pdu:PDUR_27595, cdf:CD630_11340